Folate biosynthesis - Cedecea neteri ND14a
KEGG pathway cen00790
Organism: Cedecea neteri ND14a (Prokaryotes > Bacteria > Enterobacteria > Cedecea)
Derived from the reference map by orthology, which does not show that the pathway is active here.
Class: Metabolism > Metabolism of cofactors and vitamins

[Tetrahydrofolate biosynthesis, GTP => THF (module M00126, complete in this genome)]
1. GTP => Formamidopyrimidine nucleoside triphosphate. GTP + H2O <=> Formamidopyrimidine nucleoside triphosphate (R00428, EC 3.5.4.16). Catalysed by GTP cyclohydrolase IA: folE (LH86_19765); GTP cyclohydrolase IB: LH86_12500.
2. Formamidopyrimidine nucleoside triphosphate => 2,5-Diaminopyrimidine nucleoside triphosphate. Formamidopyrimidine nucleoside triphosphate + H2O <=> 2,5-Diaminopyrimidine nucleoside triphosphate + Formate (R05046, EC 3.5.4.16). Catalysed by GTP cyclohydrolase IA: folE; GTP cyclohydrolase IB: LH86_12500.
3. 2,5-Diaminopyrimidine nucleoside triphosphate <=> 2,5-Diamino-6-(5'-triphosphoryl-3',4'-trihydroxy-2'-oxopentyl)-amino-4-oxopyrimidine (R05048, EC 3.5.4.16). Catalysed by GTP cyclohydrolase IA: folE; GTP cyclohydrolase IB: LH86_12500.
4. 2,5-Diamino-6-(5'-triphosphoryl-3',4'-trihydroxy-2'-oxopentyl)-amino-4-oxopyrimidine => 7,8-Dihydroneopterin 3'-triphosphate. 7,8-Dihydroneopterin 3'-triphosphate + H2O <=> 2,5-Diamino-6-(5'-triphosphoryl-3',4'-trihydroxy-2'-oxopentyl)-amino-4-oxopyrimidine (R04639, EC 3.5.4.16). Catalysed by GTP cyclohydrolase IA: folE; GTP cyclohydrolase IB: LH86_12500.
5. 7,8-Dihydroneopterin 3'-triphosphate => Dihydroneopterin phosphate. 7,8-Dihydroneopterin 3'-triphosphate + H2O <=> Dihydroneopterin phosphate + Diphosphate (R04638, EC 3.6.1.67). Catalysed by dihydroneopterin triphosphate diphosphatase: nudB (LH86_18090).
6. Dihydroneopterin phosphate => 7,8-Dihydroneopterin. Reaction R04621. No gene is listed for this step.
- Alternative to steps 5-6: 7,8-Dihydroneopterin 3'-triphosphate => 7,8-Dihydroneopterin. 7,8-Dihydroneopterin 3'-triphosphate + 3 H2O <=> 7,8-Dihydroneopterin + 3 Orthophosphate (R04620, EC 3.1.3.1). Catalysed by alkaline phosphatase: LH86_10050.
7. 7,8-Dihydroneopterin => 6-(Hydroxymethyl)-7,8-dihydropterin. 7,8-Dihydroneopterin <=> Glycolaldehyde + 6-(Hydroxymethyl)-7,8-dihydropterin (R03504, EC 4.1.2.25). Catalysed by 7,8-dihydroneopterin aldolase/epimerase/oxygenase: folB (LH86_08375).
8. 6-(Hydroxymethyl)-7,8-dihydropterin => 6-Hydroxymethyl-7,8-dihydropterin diphosphate. ATP + 6-(Hydroxymethyl)-7,8-dihydropterin <=> AMP + 6-Hydroxymethyl-7,8-dihydropterin diphosphate (R03503, EC 2.7.6.3). Catalysed by 2-amino-4-hydroxy-6-hydroxymethyldihydropteridine diphosphokinase: LH86_09205.
9. From the product of step 7: 6-(Hydroxymethyl)-7,8-dihydropterin => Dihydropteroate. 6-(Hydroxymethyl)-7,8-dihydropterin + 4-Aminobenzoate <=> Dihydropteroate + H2O (R03066, EC 2.5.1.15). Catalysed by dihydropteroate synthase: folP (LH86_02785).
10. From the product of step 8: 6-Hydroxymethyl-7,8-dihydropterin diphosphate => Dihydropteroate. 6-Hydroxymethyl-7,8-dihydropterin diphosphate + 4-Aminobenzoate <=> Diphosphate + Dihydropteroate (R03067, EC 2.5.1.15). Catalysed by dihydropteroate synthase: folP.
11. Dihydropteroate => Dihydrofolate. ATP + Dihydropteroate + L-Glutamate <=> ADP + Orthophosphate + Dihydrofolate (R02237, EC 6.3.2.12, 6.3.2.17). Catalysed by dihydrofolate synthase / folylpolyglutamate synthase: LH86_11515, LH86_20385.
12. Dihydrofolate <=> Tetrahydrofolate. Tetrahydrofolate + NAD+ <=> Dihydrofolate + NADH + H+ (R00936, EC 1.5.1.3). Catalysed by dihydrofolate reductase: folA (LH86_08825); dihydromonapterin reductase / dihydrofolate reductase: LH86_14390. Alternatively: Tetrahydrofolate + NADP+ <=> Dihydrofolate + NADPH + H+ (R00939, EC 1.5.1.3). Catalysed by dihydrofolate reductase: folA; dihydromonapterin reductase / dihydrofolate reductase: LH86_14390.

[PreQ1 biosynthesis, GTP => 7-Aminomethyl-7-deazaguanine (module M00988, complete in this genome)]
1. GTP => Formamidopyrimidine nucleoside triphosphate. Reaction R00428 (folE, LH86_12500), as in step 1 of module M00126.
2. Formamidopyrimidine nucleoside triphosphate => 2,5-Diaminopyrimidine nucleoside triphosphate. Reaction R05046 (folE, LH86_12500), as in step 2 of module M00126.
3. 2,5-Diaminopyrimidine nucleoside triphosphate => 2,5-Diamino-6-(5'-triphosphoryl-3',4'-trihydroxy-2'-oxopentyl)-amino-4-oxopyrimidine. Reaction R05048 (folE, LH86_12500), as in step 3 of module M00126.
4. 2,5-Diamino-6-(5'-triphosphoryl-3',4'-trihydroxy-2'-oxopentyl)-amino-4-oxopyrimidine => 7,8-Dihydroneopterin 3'-triphosphate. Reaction R04639 (folE, LH86_12500), as in step 4 of module M00126.
5. 7,8-Dihydroneopterin 3'-triphosphate => 6-Carboxy-5,6,7,8-tetrahydropterin. 7,8-Dihydroneopterin 3'-triphosphate + H2O <=> 6-Carboxy-5,6,7,8-tetrahydropterin + Acetaldehyde + Triphosphate (R09959, EC 4.1.2.50). Catalysed by 6-pyruvoyltetrahydropterin/6-carboxytetrahydropterin synthase: LH86_01040.
6. 6-Carboxy-5,6,7,8-tetrahydropterin => 7-Carboxy-7-carbaguanine. 6-Carboxy-5,6,7,8-tetrahydropterin <=> 7-Carboxy-7-carbaguanine + Ammonia (R10002, EC 4.3.99.3). Catalysed by 7-carboxy-7-deazaguanine synthase: LH86_01095.
7. 7-Carboxy-7-carbaguanine => 7-Cyano-7-carbaguanine. 2 ATP + Ammonia + 7-Carboxy-7-carbaguanine <=> 2 AMP + 2 Diphosphate + 7-Cyano-7-carbaguanine (R09978, EC 6.3.4.20). Catalysed by 7-cyano-7-deazaguanine synthase: LH86_10370.
8. 7-Cyano-7-carbaguanine => 7-Aminomethyl-7-carbaguanine. 7-Aminomethyl-7-carbaguanine + 2 NADP+ <=> 7-Cyano-7-carbaguanine + 2 NADPH + 2 H+ (R07605, EC 1.7.1.13). Catalysed by 7-cyano-7-deazaguanine reductase: queF (LH86_01200).

[Molybdenum cofactor biosynthesis, GTP => molybdenum cofactor (module M00880, complete in this genome)]
1. GTP => (8S)-3',8-Cyclo-7,8-dihydroguanosine 5'-triphosphate. GTP + S-Adenosyl-L-methionine + Reduced acceptor <=> (8S)-3',8-Cyclo-7,8-dihydroguanosine 5'-triphosphate + 5'-Deoxyadenosine + L-Methionine + Acceptor (R09394, EC 4.1.99.22). Catalysed by GTP 3',8-cyclase: moaA (LH86_11360).
2. (8S)-3',8-Cyclo-7,8-dihydroguanosine 5'-triphosphate => Precursor Z. (8S)-3',8-Cyclo-7,8-dihydroguanosine 5'-triphosphate + H2O <=> Precursor Z + Diphosphate (R11372, EC 4.6.1.17). Catalysed by cyclic pyranopterin monophosphate synthase: moaC (LH86_11370).
3. Precursor Z => Molybdopterin. Precursor Z + 2 Thiocarboxy-[sulfur-carrier protein] <=> Molybdopterin + 2 Sulfur-carrier protein (R09395, EC 2.8.1.12). Catalysed by molybdopterin synthase catalytic subunit: moaE (LH86_11380).
4. Molybdopterin => Adenylated molybdopterin. ATP + Molybdopterin <=> Diphosphate + Adenylated molybdopterin (R09726, EC 2.7.7.75). Catalysed by molybdopterin adenylyltransferase: LH86_11365; molybdopterin adenylyltransferase: mogA (LH86_08720).
5. Adenylated molybdopterin => Molybdoenzyme molybdenum cofactor. Adenylated molybdopterin + Molybdate <=> Molybdoenzyme molybdenum cofactor + AMP + H2O (R09735, EC 2.10.1.1). Catalysed by molybdopterin molybdotransferase: LH86_19680.

[Further reactions]
- GTP => 2,5-Diamino-6-(5-phospho-D-ribosylamino)pyrimidin-4(3H)-one. GTP + 4 H2O <=> Formate + 2,5-Diamino-6-(5-phospho-D-ribosylamino)pyrimidin-4(3H)-one + 2 Orthophosphate (R00425, EC 3.5.4.25). Catalysed by GTP cyclohydrolase II: ribA (LH86_16935).
- 7,8-Dihydroneopterin 3'-triphosphate => 6-Pyruvoyltetrahydropterin. 7,8-Dihydroneopterin 3'-triphosphate <=> 6-Pyruvoyltetrahydropterin + Triphosphate (R04286, EC 4.2.3.12). Catalysed by 6-pyruvoyltetrahydropterin/6-carboxytetrahydropterin synthase: LH86_01040.
- 7,8-Dihydroneopterin 3'-triphosphate <=> 7,8-Dihydromonapterin 3'-triphosphate (R11082, EC 5.1.99.7). Catalysed by D-erythro-7,8-dihydroneopterin triphosphate epimerase: folX (LH86_20300).
- 7,8-Dihydroneopterin => 7,8-Dihydroxanthopterin. 7,8-Dihydroneopterin + Oxygen <=> 7,8-Dihydroxanthopterin + Formate + Glycolaldehyde (R11037, EC 1.13.11.81). Catalysed by 7,8-dihydroneopterin aldolase/epimerase/oxygenase: folB.
- 7,8-Dihydroneopterin <=> 7,8-Dihydromonapterin (R11073, EC 5.1.99.8). Catalysed by 7,8-dihydroneopterin aldolase/epimerase/oxygenase: folB.
- 7,8-Dihydromonapterin => 5,6,7,8-Tetrahydromonapterin. 5,6,7,8-Tetrahydromonapterin + NADP+ <=> 7,8-Dihydromonapterin + NADPH + H+ (R11019, EC 1.5.1.50). Catalysed by dihydromonapterin reductase / dihydrofolate reductase: LH86_14390.
- 4-(beta-D-Ribofuranosyl)aniline 5'-phosphate + 6-Hydroxymethyl-7,8-dihydropterin diphosphate => N-[(7,8-Dihydropterin-6-yl)methyl]-4-(beta-D-ribofuranosyl)aniline 5'-phosphate. 6-Hydroxymethyl-7,8-dihydropterin diphosphate + 4-(beta-D-Ribofuranosyl)aniline 5'-phosphate <=> N-[(7,8-Dihydropterin-6-yl)methyl]-4-(beta-D-ribofuranosyl)aniline 5'-phosphate + Diphosphate (R10339, EC 2.5.1.105). Catalysed by 7,8-dihydropterin-6-yl-methyl-4-(beta-D-ribofuranosyl)aminobenzene 5'-phosphate synthase: LH86_18770.
- Dihydrofolate <=> Folate. Dihydrofolate + NAD+ <=> Folate + NADH + H+ (R02235, EC 1.5.1.3). Catalysed by dihydrofolate reductase: folA.
- Folate => Tetrahydrofolate. Tetrahydrofolate + 2 NAD+ <=> Folate + 2 NADH + 2 H+ (R00937, EC 1.5.1.3). Catalysed by dihydrofolate reductase: folA.
- Tetrahydrofolate <=> THF-L-glutamate. ATP + Tetrahydrofolate + L-Glutamate <=> ADP + Orthophosphate + THF-L-glutamate (R00942, EC 6.3.2.17). Catalysed by dihydrofolate synthase / folylpolyglutamate synthase: LH86_11515, LH86_20385.
- Folate => Tetrahydrofolate. Tetrahydrofolate + 2 NADP+ <=> Folate + 2 NADPH + 2 H+ (R00940, EC 1.5.1.3). Catalysed by dihydrofolate reductase: folA.
- Dihydrofolate <=> Folate. Dihydrofolate + NADP+ <=> Folate + NADPH + H+ (R02236, EC 1.5.1.3). Catalysed by dihydrofolate reductase: folA.
- 7,8-Dihydrobiopterin => Tetrahydrobiopterin. Tetrahydrobiopterin + NADP+ <=> 7,8-Dihydrobiopterin + NADPH + H+ (R11765, EC 1.5.1.3). Catalysed by dihydrofolate reductase: folA.
- Molybdoenzyme molybdenum cofactor => Guanylyl molybdenum cofactor. Molybdoenzyme molybdenum cofactor + GTP <=> Guanylyl molybdenum cofactor + Diphosphate (R11581, EC 2.7.7.77). Catalysed by molybdenum cofactor guanylyltransferase: mobA (LH86_05305).
- Chorismate => 4-Amino-4-deoxychorismate. Chorismate + L-Glutamine <=> 4-Amino-4-deoxychorismate + L-Glutamate (R01716, EC 2.6.1.85). Catalysed by para-aminobenzoate synthetase component II: LH86_03580; para-aminobenzoate synthetase component I: pabB (LH86_17755).
- 4-Amino-4-deoxychorismate => 4-Aminobenzoate. 4-Amino-4-deoxychorismate <=> 4-Aminobenzoate + Pyruvate (R05553, EC 4.1.3.38). Catalysed by 4-amino-4-deoxychorismate lyase: LH86_13035.
- THF-polyglutamate <=> THF-polyglutamate. ATP + THF-polyglutamate(n) + L-Glutamate <=> ADP + Orthophosphate + THF-polyglutamate(n+1) (R04241, EC 6.3.2.17). Catalysed by dihydrofolate synthase / folylpolyglutamate synthase: LH86_11515, LH86_20385.

[Compounds on the reference map, across all species]
GTP; Tetrahydrofolate; 5-Phospho-alpha-D-ribose 1-diphosphate; 4-Hydroxybenzoate; Chorismate; Glycolaldehyde; Dihydrobiopterin; Tetrahydrobiopterin; Dihydrofolate; Folate; 4-Aminobenzoate; Sepiapterin; Dihydropteroate; 5,6,7,8-Tetrahydromethanopterin; 6-(Hydroxymethyl)-7,8-dihydropterin; 2,5-Diamino-6-(5-phospho-D-ribosylamino)pyrimidin-4(3H)-one; Pyrimidodiazepine; 7,8-Dihydrobiopterin; THF-polyglutamate; 6-Pyruvoyltetrahydropterin; 6-Lactoyl-5,6,7,8-tetrahydropterin; 6-Hydroxymethyl-7,8-dihydropterin diphosphate; 7,8-Dihydroneopterin; 7,8-Dihydroneopterin 3'-triphosphate; Formamidopyrimidine nucleoside triphosphate; 2,5-Diaminopyrimidine nucleoside triphosphate; Molybdopterin; Dihydroneopterin phosphate; Neopterin; 7,8-Dihydromethanopterin; 2,5-Diamino-6-(5'-triphosphoryl-3',4'-trihydroxy-2'-oxopentyl)-amino-4-oxopyrimidine; Biopterin; THF-L-glutamate; 4-Amino-4-deoxychorismate; 4a-Hydroxytetrahydrobiopterin; 7-Cyano-7-carbaguanine; 7-Aminomethyl-7-carbaguanine; Molybdoenzyme molybdenum cofactor; Precursor Z; Tetrahydrosarcinapterin; Adenylated molybdopterin; Guanylyl molybdenum cofactor; 6-Carboxy-5,6,7,8-tetrahydropterin; 7-Carboxy-7-carbaguanine; L-threo-Tetrahydrobiopterin; 4-(beta-D-Ribofuranosyl)aniline 5'-phosphate; N-[(7,8-Dihydropterin-6-yl)methyl]-4-(beta-D-ribofuranosyl)aniline 5'-phosphate; 7,8-Dihydroneopterin 2'-phosphate; 7,8-Dihydroneopterin 2',3'-cyclic phosphate; 5,6,7,8-Tetrahydromonapterin; 7,8-Dihydromonapterin; 7,8-Dihydroxanthopterin; 7,8-Dihydromonapterin 3'-triphosphate; 4-(beta-D-Ribofuranosyl)phenol 5'-phosphate; (8S)-3',8-Cyclo-7,8-dihydroguanosine 5'-triphosphate; Cytidylyl molybdenum cofactor; Thio-molybdenum cofactor; 6-(1'-Hydroxy-2'-oxopropyl)-tetrahydropterin

[Modules complete in this genome]
- Tetrahydrofolate biosynthesis, GTP => THF (M00126)
- Molybdenum cofactor biosynthesis, GTP => molybdenum cofactor (M00880)
- PreQ1 biosynthesis, GTP => 7-Aminomethyl-7-deazaguanine (M00988)

[Related pathways]
- Purine metabolism; Benzoate degradation; Phenylalanine, tyrosine and tryptophan biosynthesis; One carbon pool by folate; Methane metabolism
